Pathway: Two-component system - Escherichia coli KO11FL
KEGG pathway ekf02020
Organism: Escherichia coli KO11FL (Prokaryotes > Bacteria > Enterobacteria > Escherichia)
Projected from a reference pathway through KEGG orthologs, so not all of it need apply to this organism.
Class: Environmental Information Processing > Signal transduction

[Interactions and regulation (reference wiring, genes placed by orthology)]
  Orthophosphate is linked to phoR (relation type not given).
  phoR activates phoB by phosphorylation.
  phoB induces expression of phoA_2.
  Nitrate/Nitrite is linked to narX and narQ (relation type not given).
  narX activates narL by phosphorylation.
  narL represses expression of frdA_2, frdB, frdC and frdD.
  narL induces expression of narG, narH, narJ and narI.
  narQ activates narP and narL by phosphorylation.
  Magnesium cation is linked to phoQ (relation type not given).
  phoQ activates phoP by phosphorylation.
  phoP induces expression of KO11_15145 [pagC].
  Polymyxin B is linked to phoQ (relation type not given).
  Potassium cation is linked to envZ (relation type not given).
  envZ activates ompR by phosphorylation.
  ompR induces expression of ompC and ompF/ompN2.
  D-Glucose 6-phosphate is linked to uhpC (relation type not given).
  uhpC activates uhpB.
  uhpB activates uhpA by phosphorylation.
  uhpA induces expression of uhpT.
  rstB activates rstA by phosphorylation.
  cpxA activates cpxR by phosphorylation.
  cpxR induces expression of degP and yqjB.
  yqjB activates envZ.
  creC activates creB by phosphorylation.
  D-Glucose is linked to the complex of rcsC + rcsF (relation type not given).
  The complex of rcsC + rcsF activates rcsD by phosphorylation.
  rcsD activates the complex of rcsA + rcsB by phosphorylation.
  sdiA activates uvrY.
  Fe3+ is linked to basS (relation type not given).
  basS activates basR by phosphorylation.
  basR induces expression of arnB.
  Copper is linked to cusS (relation type not given).
  cusS activates cusR by phosphorylation.
  cusR induces expression of cusC, cusF, cusB and cusA.
  baeS activates baeR by phosphorylation.
  baeR induces expression of mdtD and acrD.
  baeR represses expression of mdtA, mdtB and mdtC.
  evgS activates evgA by phosphorylation.
  evgA represses expression of emrK and emrY.
  evgA induces expression of KO11_15675 [safA].
  KO11_15675 [safA] activates phoQ.
  fimZ induces expression of ampC.
  Trimethylamine N-oxide is linked to torS (relation type not given).
  torS activates torR by phosphorylation.
  torR induces expression of torC, torA and torD.
  L-Noradrenaline/L-Adrenaline activates qseC.
  qseC activates qseB by phosphorylation.
  qseB induces expression of fliC/KO11_22295 [fliC], fliA/KO11_22265 [fliA], motA2/motA, flhD and flhC.
  Potassium cation activates kdpD.
  kdpD activates kdpE by phosphorylation.
  kdpE induces expression of kdpA, kdpB and kdpC.
  Ubiquinone/Menaquinone/2-Demethylmenaquinone inhibits arcB.
  arcB activates arcA by phosphorylation.
  glnD activates glnB.
  glnB activates glnL.
  glnL activates glnG by phosphorylation.
  glnG induces expression of glnA.
  Zinc cation/Lead is linked to zraS (relation type not given).
  zraS activates zraR by phosphorylation.
  zraR induces expression of zraP.
  Nitrogen is linked to glnL (relation type not given).
  L-Noradrenaline/L-Adrenaline is linked to qseC (relation type not given).
  qseC indirectly activates glrK.
  glrK activates the complex of glrR + rpoN by phosphorylation.
  The complex of cheA + aer group (aer, tsr, tar, trg, tap) + cheW activates cheY and cheB by phosphorylation.
  cheB inhibits aer group by demethylation.
  cheR activates aer group by methylation.
  Citrate is linked to dpiB (relation type not given).
  dpiB activates dpiA by phosphorylation.
  dpiA induces expression of citC, citD, citE, citF, citX, citG and citT.
  Fumarate is linked to dcuS (relation type not given).
  dcuS activates dcuR by phosphorylation.
  dcuR induces expression of dcuB.
  flgM/KO11_22375 [flgM] inhibits fliA/KO11_22265 [fliA].

[Genes]
  phoR (KO11_21605): phosphate regulon sensor protein [K07636; EC 2.7.13.3]
  phoB (KO11_21610): transcriptional regulator PhoB [K07657]
  phoA_2 (KO11_21685): alkaline phosphatase [K01077; EC 3.1.3.1]
  pstS (KO11_03685): phosphate ABC transporter periplasmic substrate-binding protein PstS [K02040]
  phoQ (KO11_17075): sensor protein PhoQ [K07637; EC 2.7.13.3]
  phoP (KO11_17070): DNA-binding transcriptional regulator PhoP [K07660]
  KO11_15145: putative phage outer membrane protein [K07804]
  envZ (KO11_05770): osmolarity sensor protein [K07638; EC 2.7.13.3]
  ompR (KO11_05765): osmolarity response regulator [K07659]
  ompC (KO11_11555): outer membrane porin protein C [K09475]
  ompF (KO11_18080): outer membrane protein F [K09476]
  ompN2 (KO11_12895): Outer membrane protein N precursor [K09476]
  cpxA (KO11_03020): two-component sensor protein [K07640; EC 2.7.13.3]
  cpxR (KO11_03015): DNA-binding transcriptional regulator CpxR [K07662]
  yqjB (KO11_07205): EnvZ/OmpR regulon moderator [K25864]
  rstB (KO11_14705): sensor protein RstB [K07639; EC 2.7.13.3]
  rstA (KO11_14710): DNA-binding transcriptional regulator RstA [K07661]
  degP (KO11_00785): serine endoprotease [K04771; EC 3.4.21.107]
  creC (KO11_23635): sensory histidine kinase CreC [K07641; EC 2.7.13.3]
  creB (KO11_23630): DNA-binding response regulator CreB [K07663]
  baeS (KO11_12410): signal transduction histidine-protein kinase BaeS [K07642; EC 2.7.13.3]
  baeR (KO11_12405): DNA-binding transcriptional regulator BaeR [K07664]
  mdtA (KO11_12430): multidrug efflux system subunit MdtA [K07799]
  mdtB (KO11_12425): multidrug efflux system subunit MdtB [K07788]
  mdtC (KO11_12420): multidrug efflux system subunit MdtC [K07789]
  mdtD (KO11_12415): putative transporter [K18326]
  acrD (KO11_10505): aminoglycoside/multidrug efflux system [K18324]
  basS (KO11_01775): sensor protein BasS/PmrB [K07643; EC 2.7.13.3]
  basR (KO11_01770): DNA-binding transcriptional regulator BasR [K07771]
  arnB (KO11_11420): UDP-4-amino-4-deoxy-L-arabinose--oxoglutarate aminotransferase [K07806; EC 2.6.1.87]
  cusS (KO11_20830): sensor kinase CusS [K07644; EC 2.7.13.3]
  cusR (KO11_20825): DNA-binding transcriptional activator CusR [K07665]
  cusC (KO11_20820): copper/silver efflux system outer membrane protein CusC [K07796]
  cusF (KO11_20815): periplasmic copper-binding protein [K07810]
  cusB (KO11_20810): copper/silver efflux system membrane fusion protein CusB [K07798]
  cusA (KO11_20805): putative cation efflux system protein CusA [K07787]
  qseC (KO11_07575): sensor protein QseC [K07645; EC 2.7.13.3]
  qseB (KO11_07580): DNA-binding transcriptional regulator QseB [K07666]
  flhD (KO11_13235): transcriptional activator FlhD [K02403]
  flhC (KO11_13240): transcriptional activator FlhC [K02402]
  KO11_22295: Lateral flagellin (FliC-like) protein [K02406]
  fliC (KO11_13110): flagellin [K02406]
  KO11_22265: flagellar biosynthesis sigma factor [K02405]
  fliA (KO11_13115): flagellar biosynthesis sigma factor [K02405]
  motA2 (KO11_22260): flagellar motor protein MotA [K02556]
  motA (KO11_13245): flagellar motor protein MotA [K02556]
  kdpD (KO11_20260): sensor protein KdpD [K07646; EC 2.7.13.3]
  kdpE (KO11_20265): DNA-binding transcriptional activator KdpE [K07667]
  kdpA (KO11_20245): potassium-transporting ATPase subunit A [K01546]
  kdpB (KO11_20250): potassium-transporting ATPase subunit B [K01547; EC 7.2.2.6]
  kdpC (KO11_20255): potassium-transporting ATPase subunit C [K01548]
  torS (KO11_17760): hybrid sensory histidine kinase TorS [K07647; EC 2.7.13.3]
  torR (KO11_17750): DNA-binding transcriptional regulator TorR [K07772]
  torC (KO11_17745): trimethylamine N-oxide reductase cytochrome c-type subunit [K03532]
  torA (KO11_17740): trimethylamine N-oxide reductase I catalytic subunit [K07811; EC 1.7.2.3]
  torD (KO11_17735): chaperone protein TorD [K03533]
  arcB (KO11_06620): aerobic respiration control sensor protein ArcB [K07648; EC 2.7.13.3]
  arcA (KO11_23645): two-component response regulator [K07773]
  dnaA (KO11_03545): chromosomal replication initiation protein [K02313]
  fepA (KO11_20750): outer membrane receptor FepA [K19611]
  dpiB (KO11_20570): sensor histidine kinase DpiB [K07700; EC 2.7.13.3]
  dpiA (KO11_20565): two-component response regulator DpiA [K07702]
  citC (KO11_20575): citrate lyase synthetase [K01910; EC 6.2.1.22]
  citD (KO11_20580): citrate lyase subunit gamma [K01646]
  citE (KO11_20585): citrate lyase beta chain [K01644; EC 4.1.3.34]
  citF (KO11_20590): Citrate lyase, alpha subunit [K01643; EC 2.8.3.10]
  citX (KO11_20595): 2'-(5''-triphosphoribosyl)-3'-dephospho-CoA:apo-citrate lyase [K05964; EC 2.7.7.61]
  citG (KO11_20600): triphosphoribosyl-dephospho-CoA synthase [K05966; EC 2.4.2.52]
  citT (KO11_20605): citrate/succinate antiporter CitT [K09477]
  dcuS (KO11_01710): sensory histidine kinase DcuS [K07701; EC 2.7.13.3]
  dcuR (KO11_01715): DNA-binding transcriptional activator DcuR [K07703]
  dcuB (KO11_01720): anaerobic C4-dicarboxylate transporter [K07792]
  narX (KO11_16695): nitrate/nitrite sensor protein NarX [K07673; EC 2.7.13.3]
  narL (KO11_16700): nitrate/nitrite sensor protein NarX [K07684]
  narQ (KO11_10510): nitrate/nitrite sensor protein NarQ [K07674; EC 2.7.13.3]
  narP (KO11_11665): transcriptional regulator NarP [K07685]
  narG (KO11_16680): nitrate reductase 1, alpha subunit [K00370; EC 1.7.5.1, 1.7.99.-]
  narH (KO11_16675): Nitrate reductase, beta subunit [K00371; EC 1.7.5.1, 1.7.99.-]
  narI (KO11_16665): Respiratory nitrate reductase, gamma subunit [K00374; EC 1.7.5.1, 1.7.99.-]
  narJ (KO11_16670): molybdenum-cofactor-assembly chaperone subunit delta [K00373]
  frdA_2 (KO11_01555): fumarate reductase flavoprotein subunit [K00244; EC 1.3.5.1]
  frdB (KO11_01560): fumarate reductase iron-sulfur subunit [K00245; EC 1.3.5.1]
  frdC (KO11_01565): fumarate reductase subunit C [K00246]
  frdD (KO11_01570): fumarate reductase subunit D [K00247]
  uhpC (KO11_03360): regulatory protein UhpC [K07783]
  uhpB (KO11_03365): sensory histidine kinase UhpB [K07675; EC 2.7.13.3]
  uhpA (KO11_03370): DNA-binding transcriptional activator UhpA [K07686]
  uhpT (KO11_03355): sugar phosphate antiporter [K07784]
  rcsF (KO11_00955): outer membrane lipoprotein [K06080]
  rcsC (KO11_11540): hybrid sensory kinase in two-component regulatory system with RcsB and YojN [K07677; EC 2.7.13.3]
  rcsD (KO11_11550): phosphotransfer intermediate protein in two-component regulatory system with RcsBC [K07676; EC 2.7.13.3]
  rcsA (KO11_12960): colanic acid capsular biosynthesis activation protein A [K07781]
  rcsB (KO11_11545): transcriptional regulator RcsB [K07687]
  uvrY (KO11_13160): response regulator [K07689]
  sdiA (KO11_13145): DNA-binding transcriptional activator SdiA [K07782]
  csrA (KO11_09545): carbon storage regulator [K03563]
  evgS (KO11_10910): hybrid sensory histidine kinase in two-component regulatory system with EvgA [K07679; EC 2.7.13.3]
  evgA (KO11_10915): DNA-binding transcriptional activator EvgA [K07690]
  emrK (KO11_10920): multidrug resistance protein [K07797]
  emrY (KO11_10925): putative multidrug efflux system [K07786]
  KO11_15675: hypothetical protein [K23236]
  fimZ (KO11_20910): transcriptional regulator FimZ [K07688]
  ampC (KO11_01575): beta-lactamase/D-alanine carboxypeptidase [K01467; EC 3.5.2.6]
  fimC (KO11_23205): type-1 fimbrial chaperone FimC [K07346]
  egoB (KO11_15645): putative fimbrial chaperone protein precursor [K07346]
  lpfB1 (KO11_05000): long polar fimbrial chaperone LpfB [K07346]
  elfD (KO11_18030): putative periplasmic pilin chaperone [K07346]
  htrE (KO11_00670): putative fimbrial outer membrane usher protein [K07347]
  yraJ (KO11_06945): putative outer membrane protein [K07347]
  lpfC (KO11_03695): putative outer membrane usher protein precursor [K07347]
  lpfC1 (KO11_05005): long polar fimbrial outer membrane usher protein LpfC [K07347]
  KO11_00100: hypothetical protein [K07347]
  elfC (KO11_18025): outer membrane usher protein [K07347]
  fimD (KO11_23210): outer membrane usher protein, type 1 fimbrial synthesis [K07347]
  yehB (KO11_12075): fimbrial outer membrane usher protein [K07347]
  ydeT (KO11_15650): outer membrane usher protein [K07347]
  glnD (KO11_00805): PII uridylyl-transferase [K00990; EC 2.7.7.59]
  glnB (KO11_10055): nitrogen regulatory protein P-II 1 [K04751]
  glnL (KO11_04345): nitrogen regulation protein NR(II) [K07708; EC 2.7.13.3]
  glnG (KO11_04340): nitrogen regulation protein NR(I) [K07712]
  glnA (KO11_04355): glutamine synthetase [K01915; EC 6.3.1.2]
  zraS (KO11_02355): sensor protein ZraS [K07709; EC 2.7.13.3]
  zraR (KO11_02350): transcriptional regulatory protein ZraR [K07713]
  zraP (KO11_02360): zinc resistance protein [K07803]
  yqeF (KO11_08585): putative acyltransferase [K00626; EC 2.3.1.9]
  dctA (KO11_05125): C4-dicarboxylate transporter DctA [K11103]
  rpoN (KO11_06660): RNA polymerase factor sigma-54 [K03092]
  glrK (KO11_10040): putative 2-component sensor protein [K07711; EC 2.7.13.3]
  glrR (KO11_10050): response regulator GlrR [K07715]
  hybO (KO11_07690): hydrogenase 2 small subunit [K06282; EC 1.12.99.6]
  hyaA (KO11_17870): hydrogenase 1, small subunit [K06282; EC 1.12.99.6]
  hybC (KO11_07705): hydrogenase 2 large subunit [K06281; EC 1.12.99.6]
  hyaB (KO11_17865): hydrogenase 1 large subunit [K06281; EC 1.12.99.6]
  hyaC (KO11_17860): hydrogenase 1 b-type cytochrome subunit [K03620]
  cheR (KO11_13275): chemotaxis methyltransferase CheR [K00575; EC 2.1.1.80]
  tsr (KO11_23415): methyl-accepting chemotaxis protein I [K05874]
  tar (KO11_13265): methyl-accepting chemotaxis protein II [K05875]
  trg (KO11_15335): methyl-accepting chemotaxis protein III, riboseand galactose sensor receptor [K05876]
  tap (KO11_13270): methyl-accepting protein IV [K05877]
  aer (KO11_07360): fused signal transducer for aerotaxis sensory component/methyl accepting chemotaxis component [K03776]
  cheW (KO11_13260): purine-binding chemotaxis protein [K03408]
  cheA (KO11_13255): chemotaxis protein CheA [K03407; EC 2.7.13.3]
  cheY (KO11_13285): chemotaxis regulatory protein CheY [K03413]
  cheB (KO11_13280): chemotaxis-specific methylesterase [K03412; EC 3.1.1.61, 3.5.1.44]
  KO11_01240: putative lateral flagellar RpoN-interacting regulatory protein [K10943]
  gltL (KO11_20410): ATP-binding protein of glutamate-aspartate transport system [K10004; EC 7.4.2.1]
  gltK (KO11_20405): glutamate/aspartate transport system permease GltK [K10002]
  gltJ (KO11_20400): glutamate/aspartate transport system permease GltJ [K10003]
  gltI (KO11_20395): glutamate and aspartate transporter subunit [K10001]
  crp (KO11_06010): DNA-binding transcriptional dual regulator Crp [K10914]
  ybaS (KO11_21155): glutaminase [K01425; EC 3.5.1.2]
  yneH (KO11_15545): glutaminase [K01425; EC 3.5.1.2]
  appC (KO11_17840): cytochrome bd-II oxidase subunit 1 [K00425; EC 7.1.1.7]
  cydA (KO11_20085): cytochrome d terminal oxidase subunit 1 [K00425; EC 7.1.1.7]
  appB (KO11_17835): cytochrome bd-II oxidase subunit 2 [K00426; EC 7.1.1.7]
  cydB (KO11_20080): cytochrome d ubiquinol oxidase subunit 2 [K00426; EC 7.1.1.7]
  ybgT (KO11_20075): cyd operon protein YbgT [K00424; EC 7.1.1.7]
  KO11_17830: hypothetical protein [K22501; EC 7.1.1.7]
  tolC (KO11_07530): outer membrane channel protein [K12340]
  gfcE (KO11_17810): polysaccharide export protein Wza [K01991]
  wza (KO11_12500): polysaccharide export protein Wza [K01991]
  wzb (KO11_12505): tyrosine phosphatase [K25307; EC 3.1.3.48]
  etp (KO11_17815): phosphotyrosine-protein phosphatase [K25307; EC 3.1.3.48]
  wzc (KO11_12510): tyrosine kinase [K16692; EC 2.7.10.3]
  etk (KO11_17820): cryptic autophosphorylating protein tyrosine kinase Etk [K16692; EC 2.7.10.3]
  rffE (KO11_03940): UDP-N-acetylglucosamine 2-epimerase [K01791; EC 5.1.3.14]
  rffD (KO11_03945): UDP-N-acetyl-D-mannosamine dehydrogenase [K02472; EC 1.1.1.336]
  ybhC (KO11_19920): acyl-CoA thioesterase [K01051; EC 3.1.1.11]
  KO11_22375: anti-sigma-28 factor, FlgM [K02398]
  flgM (KO11_17370): anti-sigma28 factor FlgM [K02398]
